One subsystem of SRR9220394.asm1 (Gibbons-Lab/2021_microbiome_course_data), a genome-scale metabolic model of an organism or community that the file does not name: 20 reactions and 11 genes.
The model file names no subsystems; reactions are grouped by the subsystem or pathway that their identifiers have in BiGG, VMH, KEGG or MetaCyc, so a group may be only a fragment of its pathway.

1. Acyl CoA dehydrogenase  isobutyryl CoA, EC 1.3.99.2
   2 Isobutyryl-CoA + O2 → 2 2-Methylprop-2-enoyl-CoA + 2 H2O  (cytosol)
   MetaNetX MNXR95362

2. 3-hydroxyisobutyrate dehydrogenase, EC 1.1.1.35
   3-Hydroxy-2-methylpropanoate + NAD+ → H+ + (S)-Methylmalonate semialdehyde + NADH  (cytosol)
   Genes: k141_522_50
   MetaNetX MNXR100633

3. IBHH
   2 methylbutyraldehyde + NADH ⇌ H+ + Isobutanol + NAD+  (cytosol)
   Genes: k141_328_11

4. Isoleucine transaminase, EC 2.6.1.42
   2-Oxoglutarate + L-Isoleucine ⇌ (S)-3-Methyl-2-oxopentanoate + L-Glutamate  (cytosol)
   Genes: k141_1216_4 or k141_350_8
   Rhea 24801, 24802; KEGG R02199; MetaNetX MNXR96228

5. Leucine transaminase, EC 2.6.1.42, 2.6.1.6, 2.6.1.67
   2-Oxoglutarate + L-Leucine ⇌ 4-Methyl-2-oxopentanoate + L-Glutamate  (cytosol)
   Genes: k141_1216_4 or k141_350_8
   Rhea 18321, 18322; KEGG R01090; MetaNetX MNXR96229

6. Valine transaminase, EC 2.6.1.42, 2.6.1.6
   2-Oxoglutarate + L-Valine ⇌ 3-Methyl-2-oxobutanoate + L-Glutamate  (cytosol)
   Genes: k141_1216_4 or k141_350_8 or k141_990_1
   Rhea 24813, 24814; KEGG R01214; MetaNetX MNXR96230

7. Valine-pyruvate aminotransferase, EC 2.6.1.66
   3-Methyl-2-oxobutanoate + L-Alanine ⇌ Pyruvate + L-Valine  (cytosol)
   Genes: k141_1021_15
   Rhea 22912, 22913; KEGG R01215; MetaNetX MNXR105217

8. 2-aceto-2-hydroxybutanoate synthase, EC 2.2.1.6
   2-Oxobutanoate + H+ + Pyruvate → (S)-2-Aceto-2-hydroxybutanoate + CO2  (cytosol)
   Genes: k141_1113_9 or k141_481_5 or k141_592_2 or k141_924_2 or (k141_1113_9 and k141_924_2)
   Rhea 27654, 27655; KEGG R08648; MetaNetX MNXR95260

9. Ketol-acid reductoisomerase (2-Acetolactate), EC 1.1.1.86
   (S)-2-Aceto-2-hydroxybutanoate + H+ + NADPH ⇌ (R)-2,3-Dihydroxy-3-methylpentanoate + NADP+  (cytosol)
   Rhea 13493, 13494; MetaNetX MNXR100902

10. Dihydroxy-acid dehydratase (2,3-dihydroxy-3-methylpentanoate), EC 4.2.1.9
   (R)-2,3-Dihydroxy-3-methylpentanoate → (S)-3-Methyl-2-oxopentanoate + H2O  (cytosol)
   Rhea 27694, 27695; KEGG R05070; MetaNetX MNXR97359

11. Acetolactate synthase, EC 2.2.1.6
   H+ + 2 Pyruvate → (S)-2-Acetolactate + CO2  (cytosol)
   Genes: k141_1113_9 or k141_481_5 or k141_592_2 or k141_924_2 or (k141_1113_9 and k141_924_2) or (k141_592_2 and k141_924_2)
   Rhea 25249, 25250; KEGG R00226; MetaNetX MNXR95271

12. 2-isopropylmalate synthase, EC 2.3.3.13
   3-Methyl-2-oxobutanoate + Acetyl-CoA + H2O → 3-Carboxy-3-hydroxy-4-methylpentanoate + CoA + H+  (cytosol)
   Rhea 21524, 21525; KEGG R01213; MetaNetX MNXR100879

13. 2-isopropylmalate hydratase, EC 4.2.1.33
   2-Isopropylmaleate + H2O ⇌ 3-Carboxy-3-hydroxy-4-methylpentanoate  (cytosol)
   Rhea 16293, 16294; KEGG R03968; MetaNetX MNXR100826

14. Methylmalonate semialdehyde dehydrogenase, EC 1.2.1.27
   2-Methyl-3-oxopropanoate + CoA + NAD+ → CO2 + NADH + Propanoyl-CoA  (cytosol)
   KEGG R00922; MetaNetX MNXR101662

15. L-threonine deaminase, EC 4.3.1.19
   L-Threonine → 2-Oxobutanoate + Ammonium  (cytosol)
   Genes: k141_1021_57 or k141_1113_9 or k141_924_2
   Rhea 22108, 22109; KEGG R00996; MetaNetX MNXR104714

16. Isoleucine biosynthesi step i
   2-Oxobutanoate + Hydroxy ethyl Thiamin diphosphate → (S)-2-Aceto-2-hydroxybutanoate + Thiamine diphosphate  (cytosol)
   Genes: k141_1113_9 or k141_592_2
   MetaNetX MNXR105294

17. Dihydroxy-acid dehydratase (2,3-dihydroxy-3-methylbutanoate), EC 4.2.1.9
   (R)-2,3-Dihydroxy-3-methylbutanoate → 3-Methyl-2-oxobutanoate + H2O  (cytosol)
   Rhea 24809, 24810; KEGG R04441; MetaNetX MNXR97358

18. 3-isopropylmalate dehydrogenase, EC 1.1.1.85
   3-Carboxy-2-hydroxy-4-methylpentanoate + NAD+ → 3-Carboxy-4-methyl-2-oxopentanoate + H+ + NADH  (cytosol)
   Rhea 10892, 10893; KEGG R04426; MetaNetX MNXR100878

19. 2-Oxo-4-methyl-3-carboxypentanoate decarboxylation, EC 1.1.1.85
   3-Carboxy-4-methyl-2-oxopentanoate + H+ → 4-Methyl-2-oxopentanoate + CO2  (cytosol)
   Rhea 25078, 25079; KEGG R01652; MetaNetX MNXR102180

20. 3-isopropylmalate dehydratase, EC 4.2.1.33
   3-Carboxy-2-hydroxy-4-methylpentanoate ⇌ 2-Isopropylmaleate + H2O  (cytosol)
   Rhea 10676, 10677; KEGG R04001; MetaNetX MNXR100827

Subsystem: Valine, leucine, and isoleucine metabolism